Purine metabolism in Mycobacterium bovis (strain BCG / Tokyo 172 / ATCC 35737 / TMC 1019)
Subsystem of Path2Models BMID000000141643, a genome-scale metabolic model of Mycobacterium bovis (strain BCG / Tokyo 172 / ATCC 35737 / TMC 1019). It holds 82 reactions and 127 genes.
The model assigns no subsystems; reactions are grouped by the KEGG pathway of their KEGG reaction, so a group may be only a fragment of its pathway. Arrows are two-way because the pipeline did not curate directions.

1. ATP:pyruvate 2-O-phosphotransferase, EC 2.7.1.40
   pyruvate + ATP <=> H(+) + ADP + phosphoenolpyruvate  (intracellular)
   Genes: JTY_1630 or JTY_2459 or MetaCyc_GHDN_1651_MONOMER
   KEGG R00200

2. GTP:pyruvate 2-O-phosphotransferase, EC 2.7.1.40
   H(+) + pyruvate + GTP <=> H(+) + GDP(2-) + phosphoenolpyruvate  (intracellular)
   Genes: JTY_1630 or JTY_2459
   KEGG R00430

3. 2'-Deoxyguanosine 5'-diphosphate:oxidized-thioredoxin 2'-oxidoreductase, EC 1.17.4.1
   thioredoxin + GDP(2-) <=> thioredoxin disulfide + H2O + dGDP  (intracellular)
   Genes: JTY_0239 or JTY_0585 or JTY_1992 or JTY_3067 or JTY_3070 or MetaCyc_GHDN_590_MONOMER
   KEGG R02019

4. ATP:dGMP phosphotransferase, EC 2.7.4.12, 2.7.4.8
   dGDP + ADP <=> ATP + dGMP(2-)  (intracellular)
   Genes: JTY_1425
   KEGG R02090

5. 2'-Deoxyguanosine 5'-triphosphate diphosphohydrolase, EC 3.5.4.25, 3.6.1.-, 3.6.1.19, 3.6.1.23, 3.6.1.55, 3.6.1.56
   H2O + dGTP(3-) <=> H(+) + diphosphate(3-) + dGMP(2-)  (intracellular)
   Genes: JTY_1050 or JTY_1377
   KEGG R01855

6. 5-phosphoribosylamine:diphosphate phospho-alpha-D-ribosyltransferase (glutamate-amidating), EC 2.4.2.14
   H2O + L-glutamine zwitterion + 5-phosphoribosyl diphosphate <=> diphosphate(3-) + 5-phosphonato-D-ribosylaminium(1-) + L-glutamate  (intracellular)
   Genes: JTY_0830 or MetaCyc_GHDN_838_MONOMER
   KEGG R01072

7. Xanthosine-5'-phosphate:L-glutamine amido-ligase (AMP-forming), EC 6.3.4.1, 6.3.5.2
   H2O + 5'-xanthylate(2-) + ATP + L-glutamine zwitterion <=> 2 H(+) + diphosphate(3-) + GMP(3-) + AMP + L-glutamate  (intracellular)
   Genes: JTY_3466 or MetaCyc_GHDN_2655_MONOMER or MetaCyc_GHDN_3503_MONOMER
   KEGG R01231

8. 5'-Phosphoribosylformylglycinamide:L-glutamine amido-ligase (ADP-forming), EC 6.3.5.3
   H2O + ATP + L-glutamine zwitterion + N(2)-formyl-N(1)-(5-phospho-D-ribosyl)glycinamide(2-) <=> H(+) + 2-(Formamido)-N1-(5-prime-phosphoribosyl)acetamidine + ADP + L-glutamate + phosphate  (intracellular)
   Genes: JTY_0810 or JTY_0811 or JTY_0825 or MetaCyc_GHDN_819_MONOMER or MetaCyc_GHDN_820_MONOMER or MetaCyc_GHDN_833_MONOMER
   KEGG R04463

9. 2-(Formamido)-N1-(5-phosphoribosyl)acetamidine cyclo-ligase (ADP-forming), EC 6.3.3.1
   H(+) + ATP + 2-(Formamido)-N1-(5-prime-phosphoribosyl)acetamidine <=> H(+) + 5-amino-1-(5-phosphonato-D-ribosyl)imidazol-3-ium + ADP + phosphate  (intracellular)
   Genes: JTY_0831 or MetaCyc_GHDN_839_MONOMER
   KEGG R04208

10. 5-amino-1-(5-phospho-D-ribosyl)imidazole:carbon-dioxide ligase (ADP-forming), EC 6.3.4.18
   2 H(+) + 5-carboxylatoamino-1-(5-O-phosphonato-D-ribosyl)imidazole(3-) + ADP + phosphate <=> ATP + 5-amino-1-(5-phosphonato-D-ribosyl)imidazol-3-ium + bicarbonate  (intracellular)
   Genes: JTY_3301 or MetaCyc_GHDN_3338_MONOMER
   KEGG R07404

11. 1-(5-phospho-D-ribosyl)-5-amino-4-imidazolecarboxylate carboxy-lyase, EC 4.1.1.21
   2 H(+) + 5-amino-1-(5-phosphonato-D-ribosyl)imidazole-4-carboxylate <=> CO(2) + 5-amino-1-(5-phosphonato-D-ribosyl)imidazol-3-ium  (intracellular)
   Genes: MetaCyc_GHDN_3337_MONOMER or MetaCyc_GHDN_3338_MONOMER
   KEGG R04209

12. Urea amidohydrolase, EC 3.5.1.5
   2 H(+) + urea + H2O <=> CO(2) + 2 NH4(+)  (intracellular)
   Genes: JTY_1868 or JTY_1869 or JTY_1870 or MetaCyc_GHDN_1890_MONOMER or MetaCyc_GHDN_1891_MONOMER or MetaCyc_GHDN_1892_MONOMER
   KEGG R00131

13. ATP:carbamate phosphotransferase, EC 2.7.2.2
   2 H(+) + carbamoyl phosphate(2-) + ADP <=> CO(2) + NH4(+) + ATP  (intracellular)
   KEGG R00150

14. Deoxyadenosine aminohydrolase, EC 3.5.4.17, 3.5.4.4
   H(+) + H2O + 2'-deoxyadenosine <=> NH4(+) + 2'-deoxyinosine  (intracellular)
   Genes: JTY_3339 or JTY_3359 or JTY_3379 or MetaCyc_GHDN_3376_MONOMER or MetaCyc_GHDN_3396_MONOMER or MetaCyc_GHDN_3416_MONOMER
   KEGG R02556

15. Deoxyinosine:orthophosphate ribosyltransferase, EC 2.4.2.1, 2.4.2.4
   hypoxanthine + 2-deoxy-alpha-D-ribose 1-phosphate(2-) <=> phosphate + 2'-deoxyinosine  (intracellular)
   Genes: JTY_3332 or JTY_3352 or JTY_3372 or MetaCyc_GHDN_3369_MONOMER or MetaCyc_GHDN_3389_MONOMER or MetaCyc_GHDN_3409_MONOMER
   KEGG R02748

16. Adenosine aminohydrolase, EC 3.5.4.4
   H(+) + H2O + adenosine <=> NH4(+) + inosine  (intracellular)
   Genes: JTY_3339 or JTY_3359 or JTY_3379 or MetaCyc_GHDN_3376_MONOMER or MetaCyc_GHDN_3396_MONOMER or MetaCyc_GHDN_3416_MONOMER
   KEGG R01560

17. inosine:phosphate alpha-D-ribosyltransferase, EC 2.4.2.1, 2.4.2.15, 2.4.2.44
   hypoxanthine + alpha-D-ribose 1-phosphate(2-) <=> inosine + phosphate  (intracellular)
   Genes: JTY_3332 or JTY_3352 or JTY_3372 or MetaCyc_GHDN_3369_MONOMER or MetaCyc_GHDN_3389_MONOMER or MetaCyc_GHDN_3409_MONOMER
   KEGG R01863

18. Inosine ribohydrolase, EC 3.2.2.1, 3.2.2.2, 3.2.2.8
   H2O + inosine <=> hypoxanthine + beta-D-ribose  (intracellular)
   Genes: JTY_3462
   KEGG R01770

19. Adenosine ribohydrolase, EC 3.2.2.1, 3.2.2.7, 3.2.2.8
   H2O + adenosine <=> adenine + beta-D-ribose  (intracellular)
   Genes: JTY_3462 or JTY_3332 or JTY_3352 or JTY_3372
   KEGG R01245

20. Guanosine ribohydrolase, EC 3.2.2.1, 3.2.2.2, 3.2.2.8
   H2O + guanosine <=> guanine + beta-D-ribose  (intracellular)
   Genes: JTY_3462
   KEGG R01677

21. Xanthosine ribohydrolase, EC 3.2.2.1
   H2O + xanthosine <=> 9H-xanthine + beta-D-ribose  (intracellular)
   Genes: JTY_3462
   KEGG R02143

22. Xanthosine:orthophosphate ribosyltransferase, EC 2.4.2.-, 2.4.2.1
   9H-xanthine + alpha-D-ribose 1-phosphate(2-) <=> xanthosine + phosphate  (intracellular)
   Genes: JTY_3332 or JTY_3352 or JTY_3372 or MetaCyc_GHDN_3369_MONOMER or MetaCyc_GHDN_3389_MONOMER or MetaCyc_GHDN_3409_MONOMER
   KEGG R02297

23. Xanthosine 5'-phosphate phosphohydrolase, EC 3.1.3.5
   H2O + 5'-xanthylate(2-) <=> xanthosine + phosphate  (intracellular)
   KEGG R02719

24. XMP:pyrophosphate phosphoribosyltransferase, EC 2.4.2.22, 2.4.2.8
   9H-xanthine + 5-phosphoribosyl diphosphate <=> diphosphate(3-) + 5'-xanthylate(2-)  (intracellular)
   Genes: JTY_3683
   KEGG R02142

25. ATP diphosphate-lyase (cyclizing; 3',5'-cyclic-AMP-forming), EC 4.6.1.1
   ATP <=> diphosphate(3-) + 3',5'-cyclic AMP(1-)  (intracellular)
   Genes: JTY_1298 or JTY_1353 or JTY_1354 or JTY_1355 or JTY_1638 or JTY_3704 or MetaCyc_GHDN_1314_MONOMER or MetaCyc_GHDN_1373_MONOMER or MetaCyc_GHDN_1374_MONOMER or MetaCyc_GHDN_1375_MONOMER or MetaCyc_GHDN_1659_MONOMER
   KEGG R00089

26. ATP:polynucleotide adenylyltransferase, EC 2.7.7.19, 2.7.7.48, 2.7.7.6
   ATP + A 3'-phosphopolynucleotide <=> diphosphate(3-) + A 3'-phosphopolynucleotide  (intracellular)
   Genes: JTY_0686 or JTY_0687 or JTY_1426 or JTY_3522
   KEGG R00435

27. polyribonucleotide:phosphate adenylyltransferase, EC 2.7.7.8
   A 3'-phosphopolynucleotide + phosphate <=> A 3'-phosphopolynucleotide + ADP  (intracellular)
   Genes: JTY_2795
   KEGG R00437

28. polyribonucleotide:phosphate guanylyltransferase, EC 2.7.7.8
   A 3'-phosphopolynucleotide + phosphate <=> GDP(2-) + A 3'-phosphopolynucleotide  (intracellular)
   Genes: JTY_2795
   KEGG R00439

29. GTP:RNA guanylyltransferase (DNA-directed), EC 2.7.7.48, 2.7.7.6
   A 3'-phosphopolynucleotide + GTP <=> diphosphate(3-) + A 3'-phosphopolynucleotide  (intracellular)
   Genes: JTY_0686 or JTY_0687 or JTY_1426 or JTY_3522
   KEGG R00441

30. Deoxyadenosine 5'-triphosphate:DNA deoxynucleotidyltransferase (DNA-directed), EC 2.7.7.7
   diphosphate(3-) + DNA <=> dATP + DNA  (intracellular)
   Genes: JTY_0002 or JTY_1574 or JTY_1642 or JTY_2201 or JTY_2423 or JTY_3703 or JTY_3773 or JTY_3783
   KEGG R00375

31. ATP:dADP phosphotransferase, EC 2.7.4.6
   ATP + dADP <=> dATP + ADP  (intracellular)
   Genes: JTY_2459 or JTY_1630 or MetaCyc_GHDN_2486_MONOMER
   KEGG R01137

32. dATP:pyruvate 2-O-phosphotransferase, EC 2.7.1.40
   pyruvate + dATP <=> H(+) + dADP + phosphoenolpyruvate  (intracellular)
   Genes: JTY_1630 or JTY_2459
   KEGG R01138

33. 2'-Deoxyadenosine 5'-diphosphate:oxidized-thioredoxin 2'-oxidoreductase, EC 1.17.4.1
   thioredoxin + ADP <=> thioredoxin disulfide + H2O + dADP  (intracellular)
   Genes: JTY_0239 or JTY_0585 or JTY_1992 or JTY_3067 or JTY_3070 or MetaCyc_GHDN_242_MONOMER or MetaCyc_GHDN_2014_MONOMER or MetaCyc_GHDN_3101_MONOMER or MetaCyc_GHDN_3104_MONOMER
   KEGG R02017

34. ATP:dAMP phosphotransferase, EC 2.7.4.11, 2.7.4.3
   dADP + ADP <=> ATP + dAMP  (intracellular)
   Genes: JTY_0753
   KEGG R01547

35. dGTP:pyruvate 2-O-phosphotransferase, EC 2.7.1.40
   pyruvate + dGTP(3-) <=> H(+) + dGDP + phosphoenolpyruvate  (intracellular)
   Genes: JTY_1630 or JTY_2459
   KEGG R01858

36. ATP:dGDP phosphotransferase, EC 2.7.4.6
   H(+) + ATP + dGDP <=> dGTP(3-) + ADP  (intracellular)
   Genes: JTY_2459 or JTY_1630 or MetaCyc_GHDN_2486_MONOMER
   KEGG R01857

37. Deoxyguanosine 5'-triphosphate:DNA deoxynucleotidyltransferase (DNA-directed), EC 2.7.7.7
   diphosphate(3-) + DNA <=> dGTP(3-) + DNA  (intracellular)
   Genes: JTY_0002 or JTY_1574 or JTY_1642 or JTY_2201 or JTY_2423 or JTY_3703 or JTY_3773 or JTY_3783
   KEGG R00376

38. dGTP triphosphohydrolase, EC 3.1.5.1
   H2O + dGTP(3-) <=> H(+) + triphosphate(4-) + 2'-deoxyguanosine  (intracellular)
   Genes: JTY_2361 or MetaCyc_GHDN_2388_MONOMER
   KEGG R01856

39. Deoxyguanosine:orthophosphate ribosyltransferase, EC 2.4.2.1, 2.4.2.4
   guanine + 2-deoxy-alpha-D-ribose 1-phosphate(2-) <=> 2'-deoxyguanosine + phosphate  (intracellular)
   Genes: JTY_3332 or JTY_3352 or JTY_3372 or MetaCyc_GHDN_3369_MONOMER or MetaCyc_GHDN_3389_MONOMER or MetaCyc_GHDN_3409_MONOMER
   KEGG R01969

40. AMP:diphosphate phospho-D-ribosyltransferase, EC 2.4.2.7, 2.4.2.8
   adenine + 5-phosphoribosyl diphosphate <=> diphosphate(3-) + AMP  (intracellular)
   Genes: JTY_2601 or MetaCyc_GHDN_2633_MONOMER
   KEGG R00190

41. Xanthosine-5'-phosphate:ammonia ligase (AMP-forming), EC 6.3.4.1, 6.3.5.2
   2 H(+) + diphosphate(3-) + GMP(3-) + AMP <=> NH4(+) + 5'-xanthylate(2-) + ATP  (intracellular)
   Genes: JTY_3466 or MetaCyc_GHDN_3503_MONOMER
   KEGG R01230

42. IMP:NAD+ oxidoreductase, EC 1.1.1.205
   H(+) + NADH(2-) + 5'-xanthylate(2-) <=> IMP(2-) + H2O + NAD(+)  (intracellular)
   Genes: JTY_1863 or JTY_3480 or JTY_3481 or MetaCyc_GHDN_1885_MONOMER or MetaCyc_GHDN_3517_MONOMER or MetaCyc_GHDN_3518_MONOMER
   KEGG R01130

43. IMP:L-aspartate ligase (GDP-forming), EC 6.3.4.4
   H(+) + IMP(2-) + L-aspartate(1-) + GTP <=> 2 H(+) + GDP(2-) + N(6)-(1,2-dicarboxylatoethyl)-AMP(4-) + phosphate  (intracellular)
   Genes: JTY_0365 or MetaCyc_GHDN_369_MONOMER
   KEGG R01135

44. N6-(1,2-dicarboxyethyl)AMP AMP-lyase (fumarate-forming), EC 4.3.2.2
   AMP + fumarate(2-) <=> N(6)-(1,2-dicarboxylatoethyl)-AMP(4-)  (intracellular)
   Genes: JTY_0799 or MetaCyc_GHDN_808_MONOMER
   KEGG R01083

45. ATP:GMP phosphotransferase, EC 2.7.4.8
   H(+) + GMP(3-) + ATP <=> GDP(2-) + ADP  (intracellular)
   Genes: JTY_1425 or MetaCyc_GHDN_1446_MONOMER
   KEGG R00332

46. ATP:GDP phosphotransferase, EC 2.7.4.6, 2.7.4.8
   H(+) + GTP + ADP <=> ATP + GDP(2-)  (intracellular)
   Genes: JTY_2459 or JTY_1630
   KEGG R00330

47. guanosine-3',5'-bis(diphosphate) 3'-diphosphohydrolase, EC 3.1.7.2
   H(+) + guanosine 3',5'-bis(diphosphate) + H2O <=> diphosphate(3-) + GDP(2-)  (intracellular)
   Genes: MetaCyc_GHDN_2632_MONOMER
   KEGG R00336

48. GTP phosphohydrolase, EC 3.6.1.15, 3.6.1.3, 3.6.1.5, 3.6.5.-, 3.6.5.1, 3.6.5.2, 3.6.5.3, 3.6.5.4, 3.6.5.5, 3.6.5.6, 3.6.5.n1
   H(+) + H2O + GTP <=> H(+) + GDP(2-) + phosphate  (intracellular)
   Genes: MetaCyc_GHDN_712_MONOMER or MetaCyc_GHDN_2481_MONOMER or MetaCyc_GHDN_2264_MONOMER
   KEGG R00335

49. IMP:diphosphate phospho-D-ribosyltransferase, EC 2.4.2.8
   hypoxanthine + 5-phosphoribosyl diphosphate <=> diphosphate(3-) + IMP(2-)  (intracellular)
   Genes: JTY_3683 or MetaCyc_GHDN_3720_MONOMER
   KEGG R01132

50. Inosine 5'-triphosphate pyrophosphohydrolase, EC 3.6.1.-, 3.6.1.19, 3.6.1.8
   H2O + ITP(3-) <=> H(+) + diphosphate(3-) + IMP(2-)  (intracellular)
   Genes: JTY_1050 or JTY_1377
   KEGG R00720

51. IMP 1,2-hydrolase (decyclizing), EC 2.1.2.3, 3.5.4.10
   IMP(2-) + H2O <=> 5-formamido-1-(5-phospho-D-ribosyl)imidazole-4-carboxamide(2-)  (intracellular)
   Genes: JTY_0981 or MetaCyc_GHDN_994_MONOMER
   KEGG R01127

52. 10-Formyltetrahydrofolate:5'-phosphoribosyl-5-amino-4-imidazolecarboxamide formyltransferase, EC 2.1.2.3
   10-formyltetrahydrofolate(2-) + 5-amino-1-(5-phospho-D-ribosyl)imidazole-4-carboxamide(2-) <=> 5-formamido-1-(5-phospho-D-ribosyl)imidazole-4-carboxamide(2-) + (6S)-5,6,7,8-tetrahydrofolate  (intracellular)
   Genes: JTY_0981 or JTY_0396 or JTY_0980 or MetaCyc_GHDN_994_MONOMER
   KEGG R04560

53. 5-formaminoimidazole-4-carboxamide-1-beta-D-ribofuranosyl 5'-monophosphate synthetase, EC 6.3.4.-
   ATP + 5-amino-1-(5-phospho-D-ribosyl)imidazole-4-carboxamide(2-) + formate <=> 5-formamido-1-(5-phospho-D-ribosyl)imidazole-4-carboxamide(2-) + ADP + phosphate  (intracellular)
   Genes: JTY_0981
   KEGG R06975

54. 10-Formyltetrahydrofolate:5'-phosphoribosylglycinamide formyltransferase, EC 2.1.2.2
   H(+) + N(2)-formyl-N(1)-(5-phospho-D-ribosyl)glycinamide(2-) + (6S)-5,6,7,8-tetrahydrofolate <=> 10-formyltetrahydrofolate(2-) + N(1)-(5-phospho-D-ribosyl)glycinamide(1-)  (intracellular)
   Genes: JTY_0396 or JTY_0980 or JTY_0981 or MetaCyc_GHDN_993_MONOMER
   KEGG R04325

55. 5-Phospho-D-ribosylamine:glycine ligase (ADP-forming), EC 6.3.4.13
   H(+) + N(1)-(5-phospho-D-ribosyl)glycinamide(1-) + ADP + phosphate <=> glycine + ATP + 5-phosphonato-D-ribosylaminium(1-)  (intracellular)
   Genes: JTY_0794 or MetaCyc_GHDN_803_MONOMER
   KEGG R04144

56. 5'-Inosinate phosphoribohydrolase, EC 3.2.2.12
   hypoxanthine + D-ribose 5-phosphate <=> IMP(2-) + H2O  (intracellular)
   Genes: JTY_3683
   KEGG R01128

57. GMP:diphosphate 5-phospho-alpha-D-ribosyltransferase, EC 2.4.2.22, 2.4.2.7, 2.4.2.8
   guanine + 5-phosphoribosyl diphosphate <=> diphosphate(3-) + GMP(3-)  (intracellular)
   Genes: JTY_3683 or JTY_2601 or MetaCyc_GHDN_3720_MONOMER
   KEGG R01229

58. GTP diphosphohydrolase (diphosphate-forming), EC 3.5.4.25, 3.6.1.19, 3.6.1.55, 3.6.1.8, 3.6.1.9
   H2O + GTP <=> H(+) + diphosphate(3-) + GMP(3-)  (intracellular)
   Genes: JTY_1050 or JTY_1377
   KEGG R00426

59. ATP:sulfate adenylyltransferase, EC 2.7.7.4
   H(+) + ATP + sulfate <=> diphosphate(3-) + adenosine 5'-phosphosulfate  (intracellular)
   Genes: JTY_1319 or JTY_1320 or MetaCyc_GHDN_1335_MONOMER
   KEGG R00529

60. ATP:adenylylsulfate 3'-phosphotransferase, EC 2.7.1.25
   H(+) + 3'-phosphoadenosine-5'-phosphosulfate + ADP <=> adenosine 5'-phosphosulfate + ATP  (intracellular)
   Genes: JTY_1320 or JTY_2142 or MetaCyc_GHDN_1336_MONOMER
   KEGG R00509

61. XTP pyrophosphohydrolase, EC 3.6.1.-, 3.6.1.19
   H(+) + diphosphate(3-) + 5'-xanthylate(2-) <=> XTP(3-) + H2O  (intracellular)
   Genes: JTY_1050 or JTY_1377
   KEGG R02720

62. 2'-Deoxyinosine-5'-triphosphate pyrophosphohydrolase, EC 3.6.1.-, 3.6.1.19
   dITP + H2O <=> H(+) + diphosphate(3-) + dIMP  (intracellular)
   Genes: JTY_1050 or JTY_1377
   KEGG R03531

63. GTP diphosphate-lyase (cyclizing; 3',5'-cyclic-GMP-forming), EC 4.6.1.1, 4.6.1.2
   diphosphate(3-) + 3',5'-cyclic GMP(1-) <=> GTP  (intracellular)
   Genes: JTY_1298 or JTY_1353 or JTY_1354 or JTY_1355 or JTY_1638 or JTY_3704
   KEGG R00434

64. 1-(5'-Phosphoribosyl)-5-amino-4-imidazolecarboxamide:pyrophosphate phosphoribosyltransferase, EC 2.4.2.7
   5-phosphoribosyl diphosphate + 5-amino-4-imidazolecarboxyamide <=> diphosphate(3-) + 5-amino-1-(5-phospho-D-ribosyl)imidazole-4-carboxamide(2-)  (intracellular)
   Genes: JTY_2601
   KEGG R04378

65. 1-(5'-Phosphoribosyl)-5-amino-4-(N-succinocarboxamide)-imidazole AMP-lyase, EC 4.3.2.2
   (2S)-2-[5-amino-1-(5-O-phosphonato-beta-D-ribosyl)imidazole-4-carboxamido]succinate <=> 5-amino-1-(5-phospho-D-ribosyl)imidazole-4-carboxamide(2-) + fumarate(2-)  (intracellular)
   Genes: JTY_0799 or MetaCyc_GHDN_808_MONOMER
   KEGG R04559

66. guanosine:phosphate alpha-D-ribosyltransferase, EC 2.4.2.1, 2.4.2.15
   guanine + alpha-D-ribose 1-phosphate(2-) <=> guanosine + phosphate  (intracellular)
   Genes: JTY_3332 or JTY_3352 or JTY_3372 or MetaCyc_GHDN_3369_MONOMER or MetaCyc_GHDN_3389_MONOMER or MetaCyc_GHDN_3409_MONOMER
   KEGG R02147

67. Adenosine:phosphate alpha-D-ribosyltransferase, EC 2.4.2.1, 2.4.2.28
   adenosine + phosphate <=> adenine + alpha-D-ribose 1-phosphate(2-)  (intracellular)
   Genes: JTY_3332 or JTY_3352 or JTY_3372 or JTY_3462 or MetaCyc_GHDN_3369_MONOMER or MetaCyc_GHDN_3389_MONOMER or MetaCyc_GHDN_3409_MONOMER
   KEGG R01561

68. Deoxyadenosine:orthophosphate ribosyltransferase, EC 2.4.2.1, 2.4.2.4
   adenine + 2-deoxy-alpha-D-ribose 1-phosphate(2-) <=> 2'-deoxyadenosine + phosphate  (intracellular)
   Genes: JTY_3332 or JTY_3352 or JTY_3372
   KEGG R02557

69. D-Ribose 1,5-phosphomutase, EC 5.4.2.2, 5.4.2.7
   alpha-D-ribose 1-phosphate(2-) <=> D-ribose 5-phosphate  (intracellular)
   Genes: JTY_3088
   KEGG R01057

70. ATP:D-ribose-5-phosphate diphosphotransferase, EC 2.7.6.1
   H(+) + AMP + 5-phosphoribosyl diphosphate <=> ATP + D-ribose 5-phosphate  (intracellular)
   Genes: JTY_1046 or MetaCyc_GHDN_1060_MONOMER
   KEGG R01049

71. ADP-ribose ribophosphohydrolase, EC 3.6.1.-, 3.6.1.13, 3.6.1.21, 3.6.1.53
   H2O + ADP-D-ribose <=> 2 H(+) + AMP + D-ribose 5-phosphate  (intracellular)
   Genes: JTY_1713
   KEGG R01054

72. 1-(5-Phosphoribosyl)-5-amino-4-carboxyimidazole:L-aspartate ligase (ADP-forming), EC 6.3.2.6
   H(+) + (2S)-2-[5-amino-1-(5-O-phosphonato-beta-D-ribosyl)imidazole-4-carboxamido]succinate + ADP + phosphate <=> ATP + L-aspartate(1-) + 5-amino-1-(5-phosphonato-D-ribosyl)imidazole-4-carboxylate  (intracellular)
   Genes: JTY_0802 or MetaCyc_GHDN_811_MONOMER
   KEGG R04591

73. 5-carboxyamino-1-(5-phospho-D-ribosyl)imidazole carboxymutase, EC 5.4.99.18
   5-amino-1-(5-phosphonato-D-ribosyl)imidazole-4-carboxylate <=> 5-carboxylatoamino-1-(5-O-phosphonato-D-ribosyl)imidazole(3-)  (intracellular)
   Genes: JTY_3300 or MetaCyc_GHDN_3337_MONOMER
   KEGG R07405

74. ATP:ADP phosphatransferase, EC 2.4.2.12, 2.7.4.6, 3.6.4.10
   ATP + ADP <=> ATP + ADP  (intracellular)
   Genes: JTY_2459 or JTY_1630
   KEGG R00124

75. ATP:AMP phosphotransferase, EC 2.7.4.3
   AMP + ATP <=> 2 ADP  (intracellular)
   Genes: JTY_0753 or MetaCyc_GHDN_761_MONOMER
   KEGG R00127

76. ATP:adenosine 5'-phosphotransferase, EC 2.7.1.20, 2.7.1.74
   H(+) + AMP + ADP <=> adenosine + ATP  (intracellular)
   Genes: JTY_2212 or MetaCyc_GHDN_2235_MONOMER
   KEGG R00185

77. Adenosine 5'-monophosphate phosphohydrolase, EC 3.1.3.1, 3.1.3.2, 3.1.3.31, 3.1.3.5, 3.1.3.6, 3.6.1.11, 3.6.1.5, 3.6.1.9
   adenosine + phosphate <=> AMP + H2O  (intracellular)
   Genes: JTY_2212
   KEGG R00183

78. ATP:IDP phosphotransferase, EC 2.7.4.6
   H(+) + ATP + IDP <=> ITP(3-) + ADP  (intracellular)
   Genes: JTY_2459
   KEGG R00722

79. guanosine 3'-diphosphate 5'-triphosphate 5'-phosphohydrolase, EC 3.6.1.11, 3.6.1.40
   2 H(+) + guanosine 3',5'-bis(diphosphate) + phosphate <=> H(+) + guanosine 3'-diphosphate 5'-triphosphate + H2O  (intracellular)
   Genes: JTY_0508 or JTY_1055
   KEGG R03409

80. ATP:GTP 3'-diphosphotransferase, EC 2.7.6.5
   H(+) + AMP + guanosine 3'-diphosphate 5'-triphosphate <=> ATP + GTP  (intracellular)
   Genes: JTY_2600 or MetaCyc_GHDN_2632_MONOMER
   KEGG R00429

81. ATP:dIDP phosphotransferase, EC 2.7.4.6
   dIDP + ATP <=> dITP + ADP  (intracellular)
   Genes: JTY_2459
   KEGG R03530

82. ATP phosphohydrolase, EC 3.6.3.6
   H2O + ATP <=> H(+) + ADP + phosphate  (intracellular)
   Genes: MetaCyc_GHDN_448_MONOMER or MetaCyc_GHDN_2148_MONOMER or MetaCyc_GHDN_895_MONOMER or MetaCyc_GHDN_3254_MONOMER
   KEGG R00086

Genes: JTY_1630, JTY_2459, MetaCyc_GHDN_1651_MONOMER, JTY_1046, MetaCyc_GHDN_1060_MONOMER, JTY_3088, JTY_0239, JTY_0585, JTY_1992, JTY_3067, JTY_3070, MetaCyc_GHDN_590_MONOMER, JTY_0830, MetaCyc_GHDN_838_MONOMER, JTY_0794, MetaCyc_GHDN_803_MONOMER, JTY_0396, JTY_0980, JTY_0981, MetaCyc_GHDN_993_MONOMER, JTY_0831, MetaCyc_GHDN_839_MONOMER, MetaCyc_GHDN_994_MONOMER, JTY_0799, MetaCyc_GHDN_808_MONOMER, JTY_0802, MetaCyc_GHDN_811_MONOMER, JTY_2795, JTY_1298, JTY_1353, JTY_1354, JTY_1355, JTY_1638, JTY_3704, MetaCyc_GHDN_1314_MONOMER, MetaCyc_GHDN_1373_MONOMER, MetaCyc_GHDN_1374_MONOMER, MetaCyc_GHDN_1375_MONOMER, MetaCyc_GHDN_1659_MONOMER, JTY_0686, JTY_0687, JTY_1426, JTY_3522, JTY_0002, JTY_1574, JTY_1642, JTY_2201, JTY_2423, JTY_3703, JTY_3773, JTY_3783, MetaCyc_GHDN_2486_MONOMER, MetaCyc_GHDN_242_MONOMER, MetaCyc_GHDN_2014_MONOMER, MetaCyc_GHDN_3101_MONOMER, MetaCyc_GHDN_3104_MONOMER, JTY_0753, MetaCyc_GHDN_761_MONOMER, JTY_0365, MetaCyc_GHDN_369_MONOMER, JTY_2212, MetaCyc_GHDN_2235_MONOMER, JTY_2601, MetaCyc_GHDN_2633_MONOMER, JTY_3339, JTY_3359, JTY_3379, MetaCyc_GHDN_3376_MONOMER, MetaCyc_GHDN_3396_MONOMER, MetaCyc_GHDN_3416_MONOMER, JTY_3332, JTY_3352, JTY_3372, MetaCyc_GHDN_3369_MONOMER, MetaCyc_GHDN_3389_MONOMER, MetaCyc_GHDN_3409_MONOMER, JTY_3462, JTY_1863, JTY_3480, JTY_3481, MetaCyc_GHDN_1885_MONOMER, MetaCyc_GHDN_3517_MONOMER, MetaCyc_GHDN_3518_MONOMER, JTY_3466, MetaCyc_GHDN_3503_MONOMER, MetaCyc_GHDN_2655_MONOMER, JTY_3683, MetaCyc_GHDN_3720_MONOMER, JTY_1425, MetaCyc_GHDN_1446_MONOMER, JTY_1868, JTY_1869, JTY_1870, MetaCyc_GHDN_1890_MONOMER, MetaCyc_GHDN_1891_MONOMER, MetaCyc_GHDN_1892_MONOMER, JTY_0508, JTY_1055, JTY_2600, MetaCyc_GHDN_2632_MONOMER, JTY_1319, JTY_1320, MetaCyc_GHDN_1335_MONOMER, JTY_2142, MetaCyc_GHDN_1336_MONOMER, JTY_0810, JTY_0811, JTY_0825, MetaCyc_GHDN_819_MONOMER, MetaCyc_GHDN_820_MONOMER, MetaCyc_GHDN_833_MONOMER, JTY_1050, JTY_1377, JTY_2361, MetaCyc_GHDN_2388_MONOMER, JTY_1713, JTY_3301, MetaCyc_GHDN_3338_MONOMER, JTY_3300, MetaCyc_GHDN_3337_MONOMER, MetaCyc_GHDN_712_MONOMER, MetaCyc_GHDN_2481_MONOMER, MetaCyc_GHDN_2264_MONOMER, MetaCyc_GHDN_448_MONOMER, MetaCyc_GHDN_2148_MONOMER, MetaCyc_GHDN_895_MONOMER, MetaCyc_GHDN_3254_MONOMER